A KEGG organism pathway
Organism: Enterococcus faecalis OG1RF (Prokaryotes > Bacteria > Bacilli > Enterococcus)
The steps and any description are KEGG's general ones. This genome's genes are matched to them by orthology.

Reaction sequence 1
(1) Ascorbate => L-Ascorbate 6-phosphate. Protein N(pi)-phospho-L-histidine + Ascorbate <=> Protein histidine + L-Ascorbate 6-phosphate (R07671, EC 2.7.1.194). Catalysed by ascorbate PTS system EIIA or EIIAB component: OG1RF_10904; ascorbate PTS system EIIB component: sgaB (OG1RF_10906), ptsB (OG1RF_12248); ascorbate PTS system EIIC component: ulaA (OG1RF_10905), ulaA2 (OG1RF_12247).
(2) L-Ascorbate 6-phosphate => 3-Dehydro-L-gulonate 6-phosphate. L-Ascorbate 6-phosphate + H2O <=> 3-Dehydro-L-gulonate 6-phosphate (R07677, EC 3.1.1.-). Catalysed by L-ascorbate 6-phosphate lactonase: OG1RF_10903.
(3) 3-Dehydro-L-gulonate 6-phosphate => L-Xylulose 5-phosphate. 3-Dehydro-L-gulonate 6-phosphate + H+ <=> L-Xylulose 5-phosphate + CO2 (R07125, EC 4.1.1.85). Catalysed by 3-dehydro-L-gulonate-6-phosphate decarboxylase: ulaD (OG1RF_10907).
(4) L-Xylulose 5-phosphate => L-Ribulose 5-phosphate. L-Ribulose 5-phosphate <=> L-Xylulose 5-phosphate (R03244, EC 5.1.3.22). Catalysed by L-ribulose-5-phosphate 3-epimerase: sgbU (OG1RF_10908).
(5) L-Ribulose 5-phosphate <=> D-Xylulose 5-phosphate (R05850, EC 5.1.3.4). Catalysed by L-ribulose-5-phosphate 4-epimerase: araD (OG1RF_10909).

Further reactions
D-Glucuronolactone <=> D-Glucarate. D-Glucuronolactone + NAD+ + 2 H2O <=> D-Glucarate + NADH + H+ (R02957, EC 1.2.1.3). Catalysed by aldehyde dehydrogenase (NAD+): aldA (OG1RF_10198).
2,5-Dioxopentanoate <=> 2-Oxoglutarate. 2,5-Dioxopentanoate + NADP+ + H2O <=> 2-Oxoglutarate + NADPH + H+ (R00264, EC 1.2.1.3). Catalysed by aldehyde dehydrogenase (NAD+): aldA.

The pathway described above: Ascorbate and aldarate metabolism - Enterococcus faecalis OG1RF
KEGG pathway efi00053
Class: Metabolism > Carbohydrate metabolism

Modules complete in this genome
Ascorbate degradation, ascorbate => D-xylulose-5P (M00550)
